Alkaliphilus_0 (cgj-tang/MAMBO_MCMC_run), a genome-scale metabolic model of Alkaliphilus metalliredigens QYMF: subsystems with one or two reactions
The model file names no subsystems; reactions are grouped by the subsystem or pathway that their identifiers have in BiGG, VMH, KEGG or MetaCyc, so a group may be only a fragment of its pathway.

1. UDP apiose apigenin 7 O beta D glucoside 2 O beta D apiofuranosyltransferase, EC 2.4.2.25
   UDP-apiose + Cosmetin ⇌ UDP + Apiin  (cytosol_0)
   Genes: fig|293826.6.peg.2436
Subsystem: Flavone and flavonol biosynthesis

1. Guanosine aminohydrolase, EC 3.5.4.15
   H2O + H+ + Guanosine ⇌ NH3 + Xanthosine  (cytosol_0)
   Genes: fig|293826.6.peg.607
Subsystem: superpathway of purines degradation in plants

1. Spermidine putrescine 4 aminobutyltransferase propane 1 3 diamine forming, EC 2.5.1.44, 2.5.1.45
   Putrescine + Spermidine ⇌ 1,3-Propanediamine + Homospermidine  (cytosol_0)
   Genes: fig|293826.6.peg.3818
Subsystem: homospermidine biosynthesis

1. D arabinose 5 phosphate aldose ketose isomerase, EC 5.3.1.13
   D-Arabinose5-phosphate ⇌ D-Ribulose5-phosphate  (cytosol_0)
   Genes: fig|293826.6.peg.937
Subsystem: superpathway of (Kdo)2-lipid A biosynthesis

1. 2-Hydroxy-6-oxo-octa-2,4-dienoate acylhydrolase, EC 3.7.1.-
   H2O + 2-Hydroxy-6-oxo-octa-2,4-dienoate ⇌ H+ + Propionate + Oxopent-4-enoate  (cytosol_0)
   Genes: fig|293826.6.peg.78
Subsystem: Ethylbenzene degradation

1. diphosphate phosphohydrolase, EC 3.6.1.1
   H2O + PPi → 2 Phosphate + H+  (cytosol_0)
   Genes: fig|293826.6.peg.1779
Subsystem: (aminomethyl)phosphonate degradation

1. Putrescine:putrescine 4-aminobutyltransferase (ammonia-forming), EC 2.5.1.44
   2 Putrescine ⇌ NH3 + Homospermidine  (cytosol_0)
   Genes: fig|293826.6.peg.3818
2. acetyl-CoA:pseudotropine O-acetyltransferase, EC 2.3.1.186
   Acetyl-CoA + Pseudotropine ⇌ CoA + Acetylpseudotropine  (cytosol_0)
   Genes: (fig|293826.6.peg.1805) or (fig|293826.6.peg.4435)
Subsystem: Tropane, piperidine and pyridine alkaloid biosynthesis

1. CTP:ethanolamine-phosphate cytidylyltransferase, EC 2.7.7.14
   CTP + Ciliatine ⇌ PPi + H+ + CMPciliatine  (cytosol_0)
   Genes: fig|293826.6.peg.2403
Subsystem: Phosphonate and phosphinate metabolism

1. 2-deoxy-D-gluconate 3-dehydrogenase, EC 1.1.1.125
   NAD + 2-Deoxy-D-gluconate ⇌ NADH + H+ + 3-Dehydro-2-deoxy-D-gluconate  (cytosol_0)
   Genes: fig|293826.6.peg.938
Subsystem: 2-deoxy-D-glucose 6-phosphate degradation

1. Spermidine acetyltransferase, EC 2.3.1.57
   Acetyl-CoA + Spermidine → CoA + H+ + N1-Acetylspermidine  (cytosol_0)
   Genes: fig|293826.6.peg.4905
Subsystem: spermine and spermidine degradation I

1. 3S citryl CoA oxaloacetate lyase acetyl CoA forming, EC 4.1.3.34
   (3S)-Citryl-CoA ⇌ Acetyl-CoA + Oxaloacetate + H+  (cytosol_0)
   Genes: fig|293826.6.peg.2249
2. Succinate:(acceptor) oxidoreductase, EC 1.3.99.1
   Fumarate + FADH2 → FAD + Succinate + H+  (cytosol_0)
   Genes: (fig|293826.6.peg.3994) or (fig|293826.6.peg.1620) or (fig|293826.6.peg.3104) or (fig|293826.6.peg.3097) or (fig|293826.6.peg.3977) or (fig|293826.6.peg.3566) or (fig|293826.6.peg.1450) or (fig|293826.6.peg.501) or (fig|293826.6.peg.795) or (fig|293826.6.peg.343)
Subsystem: Carbon fixation pathways in prokaryotes

1. Acetyl-CoA:acetyl-CoA C-acetyltransferase, EC 2.3.1.9
   2 Acetyl-CoA ⇌ CoA + Acetoacetyl-CoA  (cytosol_0)
   Genes: fig|293826.6.peg.4764
2. primary_alcohol:NAD+ oxidoreductase, EC 1.1.1.1, 1.1.1.71
   NAD + 1-Alcohol ⇌ NADH + H+ + RCHO  (cytosol_0)
   Genes: (fig|293826.6.peg.1730) or (fig|293826.6.peg.240) or (fig|293826.6.peg.281)
Subsystem: Fatty Acid Degradation

1. UDP N acetyl D mannosamine N acetyl beta D glucosaminyldiphosphoundecaprenol beta 1 4 N acetylmannosaminyltransferase, EC 2.4.1.187
   UDP-N-acetyl-D-mannosamine + Undecaprenyl diphospho N-acetyl-glucosamine ⇌ UDP + N-Acetyl-beta-D-mannosaminyl-1,4-N-acetyl-D- glucosaminyldiphosphoundecaprenol  (cytosol_0)
   Genes: fig|293826.6.peg.4260
Subsystem: poly(ribitol phosphate) wall teichoic acid biosynthesis I (B. subtilis)

1. Sphingomyelin cholinephosphohydrolase, EC 3.1.4.12
   H2O + Sphingomyelin ⇌ H+ + Ceramide + Phosphocholine  (cytosol_0)
   Genes: (fig|293826.6.peg.3719) or (fig|293826.6.peg.567)
Subsystem: Sphingolipid metabolism

1. AMP sulfite acceptor oxidoreductase adenosine 5 phosphosulfate forming, EC 1.8.99.2
   APS + FADH2 → FAD + AMP + 2 H+ + Sulfite  (cytosol_0)
   Genes: (fig|293826.6.peg.3601) and (fig|293826.6.peg.3602)
Subsystem: Sulfur metabolism

1. sucrose sucrose 1 beta D fructosyltransferase, EC 2.4.1.99
   2 Sucrose ⇌ D-Glucose + 1F-beta-D-Fructosylsucrose  (cytosol_0)
   Genes: fig|293826.6.peg.99
Subsystem: fructan biosynthesis

1. ATP 3 dephospho CoA 5 triphosphoribosyltransferase, EC 2.4.2.52, 2.7.8.25
   ATP + Dephospho-CoA ⇌ Adenine + 2'-(5''-triphosphoribosyl)-3'-dephospho-CoA  (cytosol_0)
   Genes: (fig|293826.6.peg.356) or (fig|293826.6.peg.2893)
Subsystem: citrate lyase activation

1. rxn03762, EC 2.5.1.66
   L-Arginine + Glyceraldehyde3-phosphate ⇌ Phosphate + H+ + L-N2-(2-Carboxyethyl)arginine  (cytosol_0)
   Genes: (fig|293826.6.peg.2976) or (fig|293826.6.peg.4892) or (fig|293826.6.peg.375)
Subsystem: Clavulanic acid biosynthesis

1. (S)-3-Hydroxybutanoyl-CoA:NADP+ oxidoreductase, EC 1.1.1.157, 1.1.1.36
   NADP + 3-Hydroxybutanoyl-CoA ⇌ NADPH + 2 H+ + Acetoacetyl-CoA  (cytosol_0)
   Genes: fig|293826.6.peg.4657
Subsystem: acetyl-CoA fermentation to butanoate II

1. succinyl CoA acetoacetate CoA transferase, EC 2.8.3.5
   Succinyl-CoA + Acetoacetate ⇌ Succinate + Acetoacetyl-CoA  (cytosol_0)
   Genes: (fig|293826.6.peg.4371) and (fig|293826.6.peg.4370)
2. acetyl CoA acetoacetyl CoA C acetyltransferase thioester hydrolysing carboxymethyl forming, EC 2.3.3.10, 4.1.3.5
   H2O + Acetyl-CoA + Acetoacetyl-CoA → CoA + H+ + HMG-CoA  (cytosol_0)
   Genes: (fig|293826.6.peg.3623) or (fig|293826.6.peg.1372)
Subsystem: Synthesis and degradation of ketone bodies

1. rxn07261, EC 2.7.8.1
   CMP + 2 H+ + Plasmenylethanolamine ⇌ CDPethanolamine + 1-Alkenyl-2-acylglycerol  (cytosol_0)
   Genes: fig|293826.6.peg.2980
2. CDPethanolamine 1 alkyl 2 acylglycerol ethanolaminephosphotransferase, EC 2.7.8.1
   CDPethanolamine + 1-Alkyl-2-acylglycerol ⇌ CMP + 2 H+ + 1-Alkyl-2-acylglycerophosphoethanolamine  (cytosol_0)
   Genes: fig|293826.6.peg.2980
Subsystem: Ether lipid metabolism

1. D glycero beta D manno heptose 1 7 bisphosphate 7 phosphohydrolase, EC 3.1.3.82
   H2O + D-Glycero-D-manno-heptose1-7-bisphosphate → Phosphate + D-Glycero-D-manno-heptose1-phosphate  (cytosol_0)
   Genes: fig|293826.6.peg.1230
2. CTP:3-deoxy-D-manno-octulosonate cytidylyltransferase, EC 2.7.7.38
   CTP + KDO → PPi + H+ + CMP-KDO  (cytosol_0)
   Genes: fig|293826.6.peg.2779
Subsystem: Lipopolysaccharide biosynthesis

1. ATP:lipoate adenylyltransferase, EC 2.7.7.63
   ATP + Lipoate ⇌ PPi + Lipoyl-AMP  (cytosol_0)
   Genes: fig|293826.6.peg.3302
Subsystem: Lipoic acid metabolism

1. S-Adenosyl-L-methionine:tyramine N-methyltransferase, EC 2.1.1.27
   S-Adenosyl-L-methionine + Tyramine ⇌ S-Adenosyl-homocysteine + H+ + N-Methyltyramine  (cytosol_0)
   Genes: fig|293826.6.peg.74
2. 3,4-Dihydroxyphenylethyleneglycol:NAD+ oxidoreductase, EC 1.1.1.1
   NAD + 3,4-Dihydroxyphenylethyleneglycol ⇌ NADH + H+ + 3,4-Dihydroxymandelaldehyde  (cytosol_0)
   Genes: (fig|293826.6.peg.240) or (fig|293826.6.peg.1730) or (fig|293826.6.peg.281)
Subsystem: Tyrosine metabolism

1. S Adenosyl L methionine 16 methoxy 2 3 dihydro 3 hydroxytabersonine N methyltransferase, EC 2.1.1.99
   S-Adenosyl-L-methionine + 16-Methoxy-2,3-dihydro-3-hydroxytabersonine ⇌ S-Adenosyl-homocysteine + H+ + Deacetoxyvindoline  (cytosol_0)
   Genes: fig|293826.6.peg.1236
Subsystem: Indole alkaloid biosynthesis

1. rxn06905, EC 3.7.1.-
   H2O + 6-Oxo-2-hydroxy-7-(4'-chlorophenyl)-3,8,8-trichloroocta-2E,4E,7E- trienoate ⇌ H+ + 2-(4'-Chlorophenyl)-3,3-dichloropropenoate + 2-Hydroxy-3-chloropenta-2,4-dienoate  (cytosol_0)
   Genes: fig|293826.6.peg.78
Subsystem: DDT degradation

1. Superoxide:superoxide oxidoreductase, EC 1.15.1.1
   2 H+ + 2 O2- → O2 + H2O2  (cytosol_0)
   Genes: (fig|293826.6.peg.1973) or (fig|293826.6.peg.4651)
Subsystem: superoxide radicals degradation

1. GTP 7,8-8,9-dihydrolase, EC 3.5.4.16
   H2O + GTP → Formate + H+ + 7,8-Dihydroneopterin 3'-triphosphate  (cytosol_0)
   Genes: (fig|293826.6.peg.2250) or ((fig|293826.6.peg.4707) or (fig|293826.6.peg.4700))
2. 1,4-dihydroxy-2-naphthoate octaprenyltransferase, EC 2.5.1.74
   1-4-Dihydroxy-2-naphthoate + Farnesylfarnesylgeraniol → CO2 + PPi + 2-Demethylmenaquinol 8  (cytosol_0)
   Genes: unknown gene
Subsystem: superpathway of chorismate metabolism

1. trans-3-Chloro-2-propene-1-ol:NAD+ oxidoreductase, EC 1.1.1.1
   NAD + trans-3-Chloro-2-propene-1-ol ⇌ NADH + H+ + 3-Chloroallyl aldehyde  (cytosol_0)
   Genes: (fig|293826.6.peg.1730) or (fig|293826.6.peg.240) or (fig|293826.6.peg.281)
2. cis-3-Chloro-2-propene-1-ol:NAD+ oxidoreductase, EC 1.1.1.1
   NAD + cis-3-Chloro-2-propene-1-ol ⇌ NADH + H+ + cis-3-Chloroallyl aldehyde  (cytosol_0)
   Genes: (fig|293826.6.peg.240) or (fig|293826.6.peg.1730) or (fig|293826.6.peg.281)
Subsystem: Chloroalkane and chloroalkene degradation

1. Acetoin racemase, EC 5.1.2.4
   ACTN ⇌ (S)-Acetoin  (cytosol_0)
   Genes: fig|293826.6.peg.2875
2. ATP butanoate 1 phosphotransferase, EC 2.7.2.7
   ATP + Butyrate ⇌ ADP + Butanoylphosphate  (cytosol_0)
   Genes: (fig|293826.6.peg.4436) or (fig|293826.6.peg.4563) or (fig|293826.6.peg.4434)
Subsystem: Butanoate metabolism

1. Farnesyl diphosphate Isopentenyl diphosphate farnesyl cistransferase, EC 2.5.1.-
   Isopentenyldiphosphate + Farnesyldiphosphate → PPi + H+ + trans,trans,cis-Geranylgeranyl diphosphate  (cytosol_0)
   Genes: (fig|293826.6.peg.1285) or (fig|293826.6.peg.2780)
Subsystem: rubber biosynthesis

1. N6-D-Biotinyl-L-lysine amidohydrolase, EC 3.5.1.12
   H2O + Biocytin ⇌ L-Lysine + BIOT  (cytosol_0)
   Genes: (fig|293826.6.peg.692) or (fig|293826.6.peg.39)
Subsystem: Biotin metabolism

1. dimethylallyl-diphosphate:leachianone-G 2''-dimethylallyltransferase, EC 2.5.1.71
   DMAPP + Leachianone G ⇌ PPi + H+ + Sophoraflavanone G  (cytosol_0)
   Genes: fig|293826.6.peg.2643
Subsystem: sophoraflavanone G biosynthesis

1. Phosphoenolpyruvate:glycerone phosphotransferase, EC 2.7.1.121
   Phosphoenolpyruvate + Glycerone ⇌ Pyruvate + Glycerone-phosphate  (cytosol_0)
   Genes: (fig|293826.6.peg.4234) or (fig|293826.6.peg.4235)
Subsystem: glycerol degradation V

1. myo inositol hexakisphosphate 4 phosphohydrolase, EC 3.1.3.26, 3.1.3.62
   H2O + Phytate ⇌ Phosphate + H+ + Inositol 1,2,3,5,6-pentakisphosphate  (cytosol_0)
   Genes: (fig|293826.6.peg.1276) or (fig|293826.6.peg.2355)
2. 3D 3 54 Trihydroxycyclohexane 1 2 dione acylhydrolase decyclizing, EC 3.7.1.-, 3.7.1.22
   H2O + DKDI → H+ + 5-Deoxy glucuronic acid  (cytosol_0)
   Genes: fig|293826.6.peg.78
Subsystem: Inositol phosphate metabolism

1. rxn11040, EC 1.1.1.343, 1.1.1.44
   NAD + 6-Phospho-D-gluconate ⇌ NADH + CO2 + D-Ribulose5-phosphate  (cytosol_0)
   Genes: fig|293826.6.peg.3576
Subsystem: heterolactic fermentation

1. CTP:N-methylethanolamine-phosphate cytidylyltransferase, EC 2.7.7.57
   CTP + N-Methylethanolamine phosphate ⇌ PPi + CDP-N-methylethanolamine  (cytosol_0)
   Genes: fig|293826.6.peg.4639
Subsystem: superpathway of phospholipid biosynthesis II (plants)

1. F1 ATPase, EC 3.6.3.14, 7.1.2.2
   ADP [cytosol_0] + Phosphate [cytosol_0] + 4 H+ [extracellular_0] ⇌ H2O [cytosol_0] + ATP [cytosol_0] + 3 H+ [cytosol_0]
   Genes: unknown genes and (fig|293826.6.peg.369) and unknown gene and (fig|293826.6.peg.370) and (fig|293826.6.peg.371) and (fig|293826.6.peg.367) and (fig|293826.6.peg.368) and (fig|293826.6.peg.361)
Subsystem: ATP biosynthesis

1. S-adenosyl-L-methionine:uroporphyrinogen-III C-methyltransferase, EC 2.1.1.107
   S-Adenosyl-L-methionine + UroporphyrinogenIII ⇌ S-Adenosyl-homocysteine + H+ + Precorrin 1  (cytosol_0)
   Genes: fig|293826.6.peg.63
2. S-adenosyl-L-methionine:precorrin-1 C-methyltransferase, EC 2.1.1.107
   S-Adenosyl-L-methionine + Precorrin 1 ⇌ S-Adenosyl-homocysteine + Precorrin 2  (cytosol_0)
   Genes: fig|293826.6.peg.63
Subsystem: adenosylcobalamin biosynthesis II (aerobic)

1. alanine racemase, EC 5.1.1.1
   L-Alanine ⇌ D-Alanine  (cytosol_0)
   Genes: (fig|293826.6.peg.4266) or (fig|293826.6.peg.4382)
2. D-AlanineD-Alanine ligase (ADP-forming), EC 6.3.2.4
   ATP + 2 D-Alanine → ADP + Phosphate + H+ + Ala-Ala  (cytosol_0)
   Genes: unknown gene
Subsystem: D-Alanine metabolism

1. 2-Hydroxy-6-oxo-(2'-aminophenyl)-hexa-2,4-dienoate benzoylhydrolase, EC 3.7.1.-, 3.7.1.13
   H2O + 2-Hydroxy-6-oxo-(2'-aminophenyl)-hexa-2,4-dienoate ⇌ H+ + Anthranilate + Oxopent-4-enoate  (cytosol_0)
   Genes: fig|293826.6.peg.78
Subsystem: Dioxin degradation

1. Penicillin hydrolase, EC 3.5.2.6
   H2O + Penam ⇌ H+ + Penicilloic acid  (cytosol_0)
   Genes: (fig|293826.6.peg.2153) or (fig|293826.6.peg.1483)
2. rxn02896, EC 5.1.1.17
   Isopenicillin N ⇌ Penicillin N  (cytosol_0)
   Genes: fig|293826.6.peg.703
Subsystem: Penicillin and cephalosporin biosynthesis

1. Cyclohexylamine:oxygen oxidoreductase (deaminating), EC 1.4.3.12
   H2O + O2 + Cyclohexanamine ⇌ NH3 + H2O2 + Cyclohexanone  (cytosol_0)
   Genes: fig|293826.6.peg.18
Subsystem: Caprolactam degradation

1. dihydronicotinamide adenine dinucleotide coenzyme Q reductase, EC 1.6.5.2, 1.6.5.3, 1.6.5.9
   NADH + H+ + Ubiquinone-8 → NAD + Ubiquinol-8  (cytosol_0)
   Genes: fig|293826.6.peg.215
2. fumarate reductase complex ie FRD involved in anaerobic respiration repressed in aerobic respiration, EC 1.3.5.1, 1.3.99.1
   Succinate + Ubiquinone-8 ⇌ Fumarate + Ubiquinol-8  (cytosol_0)
   Genes: unknown gene and ((fig|293826.6.peg.343) or (fig|293826.6.peg.795) or (fig|293826.6.peg.3566) or (fig|293826.6.peg.501) or (fig|293826.6.peg.1450) or (fig|293826.6.peg.3977) or (fig|293826.6.peg.3104) or (fig|293826.6.peg.1620) or (fig|293826.6.peg.3097) or (fig|293826.6.peg.3994)) and unknown genes
Subsystem: aerobic respiration I (cytochrome c)

1. 2-Hydroxy-6-oxo-7-methylocta-2,4-dienoate acylhydrolase, EC 3.7.1.-
   H2O + 2-Hydroxy-6-oxo-7-methylocta-2,4-dienoate ⇌ H+ + Oxopent-4-enoate + Isobutyrate  (cytosol_0)
   Genes: fig|293826.6.peg.78
2. 2-hydroxymuconic semi-aldehyde (m-xylene), EC 3.7.1.-
   Acetate + H+ + Oxopent-4-enoate ⇌ H2O + 2-Hydroxy-6-oxo-hept-2,4-dienoate  (cytosol_0)
   Genes: fig|293826.6.peg.78
Subsystem: Xylene degradation

1. violaxanthin-neoxanthin isomerase (epoxide-opening), EC 5.3.99.9
   Violaxanthin ⇌ Neoxanthin  (cytosol_0)
   Genes: (fig|293826.6.peg.2727) or (fig|293826.6.peg.3086)
2. violaxanthin neoxanthin isomerase epoxide opening, EC 5.3.99.9
   9'-cis-Neoxanthin ⇌ 9-cis-Violaxanthin  (cytosol_0)
   Genes: (fig|293826.6.peg.3086) or (fig|293826.6.peg.2727)
Subsystem: Carotenoid biosynthesis

1. geranylgeranyl diphosphate isopentenyl diphosphate transtransferase, EC 2.5.1.81
   Isopentenyldiphosphate + Geranylgeranyl diphosphate → PPi + H+ + pendp  (cytosol_0)
   Genes: (fig|293826.6.peg.4460) or (fig|293826.6.peg.2380)
Subsystem: ophiobolin F biosynthesis

1. Hg:NADP+ oxidoreductase, EC 1.16.1.1
   NADP + Hg ⇌ NADPH + H+ + Hg2+  (cytosol_0)
   Genes: (fig|293826.6.peg.278) or (fig|293826.6.peg.3941)
Subsystem: phenylmercury acetate degradation

1. ATP:selenide, water phosphotransferase, EC 2.7.9.3
   H2O + ATP + Selenide ⇌ Phosphate + AMP + 2 H+ + Selenophosphate  (cytosol_0)
   Genes: fig|293826.6.peg.2415
Subsystem: Selenocompound metabolism

1. Trichloroethanol:NAD+ oxidoreductase, EC 1.1.1.1
   NADH + H+ + Chloral hydrate ⇌ H2O + NAD + Trichloroethanol  (cytosol_0)
   Genes: (fig|293826.6.peg.281) or (fig|293826.6.peg.1730) or (fig|293826.6.peg.240)
Subsystem: Metabolism of xenobiotics by cytochrome P450

1. CMP N acetylneuraminate alpha N acetylneuraminyl 2 3 beta D galactoside alpha 2 8 N acetylneuraminyltransferase, EC 2.4.99.8
   CMP-N-acetylneuraminate + GM3 ⇌ CMP + H+ + GD3  (cytosol_0)
   Genes: fig|293826.6.peg.2603
Subsystem: Glycosphingolipid biosynthesis - ganglio series

1. butanoyl CoA acetyl CoA C butanoyltransferase, EC 2.3.1.16, 2.3.1.9
   Acetyl-CoA + Butyryl-CoA ⇌ CoA + 3-Oxohexanoyl-CoA  (cytosol_0)
   Genes: fig|293826.6.peg.4764
Subsystem: Fatty acid elongation

1. Retinol:NAD+ oxidoreductase, EC 1.1.1.1, 1.1.1.105
   NAD + Retinol ⇌ NADH + H+ + Retinal  (cytosol_0)
   Genes: (fig|293826.6.peg.1730) or (fig|293826.6.peg.240) or (fig|293826.6.peg.281)
Subsystem: Retinol metabolism

1. 2-Isopentenyl-diphosphate:ATP delta2-isopentenyltransferase, EC 2.5.1.-, 2.5.1.112
   ATP + DMAPP ⇌ PPi + H+ + Isopentenyl-ATP  (cytosol_0)
   Genes: fig|293826.6.peg.2251
2. 2-Isopentenyl-diphosphate:ADP delta2-isopentenyltransferase, EC 2.5.1.-, 2.5.1.112
   ADP + DMAPP ⇌ PPi + H+ + Isopentenyl-ADP  (cytosol_0)
   Genes: fig|293826.6.peg.2251
Subsystem: Zeatin biosynthesis

1. rxn04658, EC 1.2.1.-
   NADPH + H+ + N2-Acetyl-L-aminoadipyl-delta-phosphate → NADP + Phosphate + N2-Acetyl-L-aminoadipate semialdehyde  (cytosol_0)
   Genes: fig|293826.6.peg.3295
Subsystem: L-lysine biosynthesis V

1. 2E 6E farnesyl diphosphate lyase 3E 6E alpha farnesene forming, EC 4.2.3.46
   Farnesyldiphosphate ⇌ PPi + H+ + alpha-Farnesene  (cytosol_0)
   Genes: fig|293826.6.peg.682
Subsystem: Sesquiterpenoid and triterpenoid biosynthesis

1. 2 Oxoglutarate dehydrogenase complex, EC 1.2.1.M9, 1.2.4.2, 1.8.1.4
   NAD + CoA + 2-Oxoglutarate ⇌ NADH + CO2 + Succinyl-CoA  (cytosol_0)
   Genes: fig|293826.6.peg.1498
Subsystem: superpathway of cytosolic glycolysis (plants), pyruvate dehydrogenase and TCA cycle

1. AMID5, EC 3.5.1.4
   H2O + Acrylamide → NH3 + Acrylate  (cytosol_0)
   Genes: (fig|293826.6.peg.723) or (fig|293826.6.peg.3297)
Subsystem: Styrene degradation

1. isochorismate pyruvate lyase salicylate forming, EC 4.2.99.21
   Isochorismate → Pyruvate + SALC  (cytosol_0)
   Genes: fig|293826.6.peg.694
Subsystem: Biosynthesis of siderophore group nonribosomal peptides

1. ATP:Sedoheptulose 7-phosphate 1-phosphotransferase, EC 2.7.1.11
   ATP + Sedoheptulose7-phosphate ⇌ ADP + H+ + Sedoheptulose 1,7-bisphosphate  (cytosol_0)
   Genes: (fig|293826.6.peg.4189) or (fig|293826.6.peg.4195)
Subsystem: sedoheptulose bisphosphate bypass

1. 3-mercaptopyruvate:cyanide sulfurtransferase, EC 2.8.1.2
   HCN + Mercaptopyruvate ⇌ Pyruvate + H+ + Thiocyanate  (cytosol_0)
   Genes: fig|293826.6.peg.3338
Subsystem: L-cysteine degradation III

1. D glucose 6 phosphate NADP 1 oxidoreductase, EC 1.1.1.363, 1.1.1.49
   NADP + D-glucose-6-phosphate ⇌ NADPH + H+ + 6-phospho-D-glucono-1-5-lactone  (cytosol_0)
   Genes: fig|293826.6.peg.3575
Subsystem: pentose phosphate pathway (oxidative branch) I

1. geranyl-diphosphate diphosphate-lyase [(3R)-linalool-forming], EC 4.2.3.26
   H2O + Geranyldiphosphate ⇌ PPi + H+ + Linalool  (cytosol_0)
   Genes: fig|293826.6.peg.2391
Subsystem: Monoterpenoid biosynthesis

1. S adenosyl L methionine S adenosyl L methionine 3 amino 3 carboxypropyltransferase, EC 2.5.1.43
   3 S-Adenosyl-L-methionine ⇌ 4 H+ + 3 5-Methylthioadenosine + Nicotianamine  (cytosol_0)
   Genes: (fig|293826.6.peg.58) or (fig|293826.6.peg.2324) or (fig|293826.6.peg.4233)
Subsystem: 2'-deoxymugineic acid phytosiderophore biosynthesis

1. UDP N acetyl D glucosamine undecaprenyl phosphate N acetyl D glucosamine phosphotransferase, EC 2.7.8.33
   UDP-N-acetylglucosamine + Undecaprenylphosphate → UMP + Undecaprenyl diphospho N-acetyl-glucosamine  (cytosol_0)
   Genes: unknown gene
Subsystem: enterobacterial common antigen biosynthesis